Achromobacter xylosoxidans GCA_001298895.1 (cristalzucsd/Achromobacter_xylosoxidans): Citric Acid Cycle
Organism: Achromobacter xylosoxidans
11 reactions and 23 genes.
The model file names no subsystems; reactions are grouped by the subsystem or pathway that their identifiers have in BiGG, VMH, KEGG or MetaCyc, so a group may be only a fragment of its pathway.

1. Fumarate reductase, EC 1.3.99.1
   Fumarate + 2-Demethylmenaquinol 8 => 2-Demethylmenaquinone 8 + Succinate  (cytoplasm)
   Genes: G_CUJ33808__46__1 [CUJ33808.1] or G_CUJ46662__46__1 [CUJ46662.1] or G_CUJ46662__46__1 [CUJ46662.1]
   MetaNetX MNXR99639

2. Succinyl-CoA synthetase (ADP-forming), EC 6.2.1.5
   ATP + Succinate + CoA <=> ADP + Phosphate + Succinyl-CoA  (cytoplasm)
   Genes: G_CUI55122__46__1 [CUI55122.1] and G_CUI55139__46__1 [CUI55139.1]
   Rhea 17664, 17663; KEGG R00405; MetaNetX MNXR104635

3. Fumarase, EC 4.2.1.2
   Fumarate + H2O <=> L-Malate  (cytoplasm)
   Genes: G_CUJ45992__46__1 [CUJ45992.1] or G_CUJ45992__46__1 [CUJ45992.1] or G_CUJ45992__46__1 [CUJ45992.1]
   Rhea 12463, 12461; KEGG R01082; MetaNetX MNXR99705

4. Malate dehydrogenase, EC 1.1.1.37, 1.1.1.299
   NAD+ + L-Malate <=> H+ + Oxaloacetate + NADH  (cytoplasm)
   Genes: G_CUI96872__46__1 [CUI96872.1] or G_CUI51288__46__1 [CUI51288.1] or G_CUI79117__46__1 [CUI79117.1] or G_CUI38058__46__1 [CUI38058.1]
   Rhea 21432, 21433; KEGG R00342; MetaNetX MNXR101439

5. Citrate synthase, EC 2.3.3.16, 2.3.3.1, 2.3.3.3
   Acetyl-CoA + H2O + Oxaloacetate => H+ + Citrate + CoA  (cytoplasm)
   Genes: G_CUI51482__46__1 [CUI51482.1]
   Rhea 16847, 16846; KEGG R00351; MetaNetX MNXR96920

6. Aconitase (half-reaction A, Citrate hydro-lyase), EC 4.2.1.3
   Citrate <=> H2O + Cis-Aconitate  (cytoplasm)
   Genes: G_CUJ01133__46__1 [CUJ01133.1] or G_CUJ34852__46__1 [CUJ34852.1] or G_CUJ14099__46__1 [CUJ14099.1]
   Rhea 10230, 10229; KEGG R01325; MetaNetX MNXR95386

7. Aconitase (half-reaction B, Isocitrate hydro-lyase), EC 4.2.1.3
   H2O + Cis-Aconitate <=> Isocitrate  (cytoplasm)
   Genes: G_CUJ01133__46__1 [CUJ01133.1] or G_CUJ34852__46__1 [CUJ34852.1] or G_CUJ14099__46__1 [CUJ14099.1]
   Rhea 22145, 22144; KEGG R01900; MetaNetX MNXR95387

8. Isocitrate dehydrogenase (NADP), EC 1.1.1.42
   NADP+ + Isocitrate <=> 2-Oxoglutarate + NADPH + CO2  (cytoplasm)
   Genes: G_CUI76399__46__1 [CUI76399.1] or G_CUJ05628__46__1 [CUJ05628.1]
   Rhea 19629, 19630; KEGG R00267; MetaNetX MNXR100781

9. 2-Oxogluterate dehydrogenase, EC 1.2.1.52, 2.3.1.61, 1.8.1.4, 1.2.4.2
   2-Oxoglutarate + NAD+ + CoA => NADH + CO2 + Succinyl-CoA  (cytoplasm)
   Genes: G_CUI51686__46__1 [CUI51686.1] or G_CUI51704__46__1 [CUI51704.1] or (G_CUI51720__46__1 [CUI51720.1] and G_CUI84142__46__1 [CUI84142.1] and G_CUI83336__46__1 [CUI83336.1] and G_CUI65835__46__1 [CUI65835.1] and G_CUJ41057__46__1 [CUJ41057.1])
   Rhea 27789, 27788; KEGG R08549; MetaNetX MNXR95655

10. Malate dehydrogenase (ubiquinone 8 as acceptor)
   L-Malate + Ubiquinone-8 => Ubiquinol-8 + Oxaloacetate  (cytoplasm)
   Genes: G_CUI60256__46__1 [CUI60256.1]
   Rhea 29084, 29086; MetaNetX MNXR101440

11. Malate oxidase, EC 1.1.5.4
   O2 + L-Malate => Hydrogen peroxide + Oxaloacetate  (cytoplasm)
   Genes: G_CUI60256__46__1 [CUI60256.1]
   Rhea 10513, 10512; KEGG R00360; MetaNetX MNXR101715